S-adenosyl-L-methionine salvage I in Diaphorobacter nitroreducens
Subsystem of Diaphorobacter-nitroreducens (paromita98/RECONSTRUCTION-OF-GENOME-SCALE-METABOLIC-MODEL), a genome-scale metabolic model of Diaphorobacter nitroreducens. It holds 4 reactions and 2 genes.

1. 5-Methyltetrahydropteroyltri-L-glutamate:L-homocysteine S-methyltransferase (rxn03052_c0), EC 2.1.1.14
   Homocysteine + 5-Methyltetrahydropteroyltri-L-glutamate -> L-Methionine + Tetrahydropteroyltri-L-glutamate  (cytosol)
   Genes: NZ_CP016278_1_608162_605820

2. ATP:L-methionine S-adenosyltransferase (rxn00126_c0), EC 2.5.1.6, 2.4.2.13
   H2O + ATP + L-Methionine -> PPi + Phosphate + H+ + S-Adenosyl-L-methionine  (cytosol)
   Genes: NZ_CP016278_1_2461404_2462552

3. 5-methyltetrahydropteroyltri-L-glutamate:L-selenohomocysteine Se-methyltransferase (rxn16206_c0), EC 2.1.1.14
   5-Methyltetrahydropteroyltri-L-glutamate + Selenohomocysteine <-> Tetrahydropteroyltri-L-glutamate + Selenomethionine  (cytosol)
   Genes: NZ_CP016278_1_608162_605820

4. ATP:L-selenomethione S-adenosyltransferase (rxn03264_c0), EC 2.5.1.6, 2.4.2.13
   H2O + ATP + Selenomethionine -> PPi + Phosphate + H+ + Se-Adenosylselenomethionine  (cytosol)
   Genes: NZ_CP016278_1_2461404_2462552